One subsystem of Path2Models BMID000000140220, a genome-scale metabolic model of Chromobacterium violaceum (strain ATCC 12472 / DSM 30191 / JCM 1249 / NBRC 12614 / NCIMB 9131 / NCTC 9757): 7 reactions and 9 genes.
The model assigns no subsystems; reactions are grouped by the KEGG pathway of their KEGG reaction, so a group may be only a fragment of its pathway. Arrows are two-way because the pipeline did not curate directions.

1. 4-Maleylacetoacetate cis-trans-isomerase, EC 5.2.1.2
   4-maleylacetoacetate ⇌ 4-fumarylacetoacetate(2-)  (intracellular)
   Genes: maiA or MetaCyc_GHUD_987_MONOMER
   KEGG R03181

2. 4-fumarylacetoacetate fumarylhydrolase, EC 3.7.1.2
   H2O + 4-fumarylacetoacetate(2-) ⇌ H(+) + acetoacetate + fumarate(2-)  (intracellular)
   Genes: CV_RS04725 or MetaCyc_GHUD_986_MONOMER
   KEGG R01364

3. Homogentisate:oxygen 1,2-oxidoreductase (decyclizing), EC 1.13.11.5
   H(+) + 4-maleylacetoacetate ⇌ homogentisate + dioxygen  (intracellular)
   Genes: CV_RS04720 or MetaCyc_GHUD_985_MONOMER
   KEGG R02519

4. phenylacetonitrile aminohydrolase, EC 3.5.5.1
   2 H2O + phenylacetonitrile ⇌ NH4(+) + phenylacetate  (intracellular)
   Genes: CV_RS10250
   KEGG R07855

5. R05551, EC 3.5.1.4, 3.5.1.49
   H2O + acrylamide ⇌ acrylate + NH4(+)  (intracellular)
   Genes: MetaCyc_GHUD_1569_MONOMER or MetaCyc_GHUD_4355_MONOMER
   KEGG R05551

6. Acrylonitrile aminohydrolase, EC 3.5.5.1, 3.5.5.5, 3.5.5.7
   H(+) + 2 H2O + acrylonitrile ⇌ H(+) + acrylate + NH4(+)  (intracellular)
   KEGG R05358

7. acrylamide hydro-lyase, EC 4.2.1.66, 4.2.1.84
   H2O + acrylonitrile ⇌ acrylamide  (intracellular)
   KEGG R05379

Subsystem: Styrene degradation